2-Oxocarboxylic acid metabolism - Vigna unguiculata (cowpea)
KEGG pathway vun01210
Organism: Vigna unguiculata (cowpea) (Eukaryotes > Plants > Eudicots > Pea family)
Genes are placed on KEGG's reference pathway by orthology. The organism may not use every step.
Class: Pathway map

Valine/isoleucine biosynthesis, pyruvate => valine / 2-oxobutanoate => isoleucine (module M00019, complete in this genome):
Step 1: Pyruvate => (S)-2-Acetolactate. (S)-2-Acetolactate + CO2 <=> 2 Pyruvate (R00226, EC 2.2.1.6). Catalysed by acetolactate synthase I/II/III large subunit: 114163805, 114187884; acetolactate synthase I/III small subunit: 114179695.
Step 2: (S)-2-Acetolactate <=> 3-Hydroxy-3-methyl-2-oxobutanoic acid (R05071, EC 1.1.1.86). Catalysed by ketol-acid reductoisomerase: 114169637, 114185004.
Step 3: 3-Hydroxy-3-methyl-2-oxobutanoic acid => (R)-2,3-Dihydroxy-3-methylbutanoate. (R)-2,3-Dihydroxy-3-methylbutanoate + NADP+ <=> 3-Hydroxy-3-methyl-2-oxobutanoic acid + NADPH + H+ (R04440, EC 1.1.1.86). Catalysed by ketol-acid reductoisomerase: 114169637, 114185004.
- Alternative to steps 2-3: (S)-2-Acetolactate => (R)-2,3-Dihydroxy-3-methylbutanoate. (R)-2,3-Dihydroxy-3-methylbutanoate + NADP+ <=> (S)-2-Acetolactate + NADPH + H+ (R04439, EC 1.1.1.86). Catalysed by ketol-acid reductoisomerase: 114169637, 114185004.
Step 4: (R)-2,3-Dihydroxy-3-methylbutanoate => 3-Methyl-2-oxobutanoic acid. (R)-2,3-Dihydroxy-3-methylbutanoate <=> 3-Methyl-2-oxobutanoic acid + H2O (R04441, EC 4.2.1.9). Catalysed by dihydroxy-acid dehydratase: 114188285.
Step 5: 3-Methyl-2-oxobutanoic acid <=> L-Valine. L-Valine + 2-Oxoglutarate <=> 3-Methyl-2-oxobutanoic acid + L-Glutamate (R01214, EC 2.6.1.42). Catalysed by branched-chain amino acid aminotransferase: 114164385, ATBCAT-5 (114174185), 114178551, 114179512, 114179851.
Step 6: New starting compound: 2-Oxobutanoate => (S)-2-Aceto-2-hydroxybutanoate. Pyruvate + 2-Oxobutanoate <=> (S)-2-Aceto-2-hydroxybutanoate + CO2 (R08648, EC 2.2.1.6). Catalysed by acetolactate synthase I/II/III large subunit: 114163805, 114187884; acetolactate synthase I/III small subunit: 114179695.
Step 7: (S)-2-Aceto-2-hydroxybutanoate <=> (R)-3-Hydroxy-3-methyl-2-oxopentanoate (R05069, EC 1.1.1.86). Catalysed by ketol-acid reductoisomerase: 114169637, 114185004.
Step 8: (R)-3-Hydroxy-3-methyl-2-oxopentanoate => (R)-2,3-Dihydroxy-3-methylpentanoate. (R)-2,3-Dihydroxy-3-methylpentanoate + NADP+ <=> (R)-3-Hydroxy-3-methyl-2-oxopentanoate + NADPH + H+ (R05068, EC 1.1.1.86). Catalysed by ketol-acid reductoisomerase: 114169637, 114185004.
Step 9: (R)-2,3-Dihydroxy-3-methylpentanoate => (S)-3-Methyl-2-oxopentanoic acid. (R)-2,3-Dihydroxy-3-methylpentanoate <=> (S)-3-Methyl-2-oxopentanoic acid + H2O (R05070, EC 4.2.1.9). Catalysed by dihydroxy-acid dehydratase: 114188285.
Step 10: (S)-3-Methyl-2-oxopentanoic acid <=> L-Isoleucine. L-Isoleucine + 2-Oxoglutarate <=> (S)-3-Methyl-2-oxopentanoic acid + L-Glutamate (R02199, EC 2.6.1.42). Catalysed by branched-chain amino acid aminotransferase: 114164385, ATBCAT-5, 114178551, 114179512, 114179851.

Citrate cycle, first carbon oxidation, oxaloacetate => 2-oxoglutarate (module M00010, complete in this genome):
Step 1: Oxaloacetate + Acetyl-CoA => Citrate. Citrate + CoA <=> Acetyl-CoA + H2O + Oxaloacetate (R00351, EC 2.3.3.1). Catalysed by citrate synthase: CSY3 (114188205), ATCS (114192780), 114195544.
Step 2: Citrate => Isocitrate. Citrate <=> cis-Aconitate + H2O (R01325, EC 4.2.1.3). Catalysed by aconitate hydratase: 114169481, ACO1 (114172994), 114183593. Then: Isocitrate <=> cis-Aconitate + H2O (R01900, EC 4.2.1.3). Catalysed by aconitate hydratase: 114169481, ACO1, 114183593. Alternatively: Citrate <=> Isocitrate (R01324, EC 4.2.1.3). Catalysed by aconitate hydratase: 114169481, ACO1, 114183593.
Step 3: Isocitrate => 2-Oxoglutarate. Isocitrate + NADP+ <=> Oxalosuccinate + NADPH + H+ (R01899, EC 1.1.1.42). Catalysed by isocitrate dehydrogenase: 114181929, 114194454, 114195221. Then: Oxalosuccinate <=> 2-Oxoglutarate + CO2 (R00268, EC 1.1.1.42). Catalysed by isocitrate dehydrogenase: 114181929, 114194454, 114195221. Alternatively: Isocitrate + NADP+ <=> 2-Oxoglutarate + CO2 + NADPH + H+ (R00267, EC 1.1.1.42). Catalysed by isocitrate dehydrogenase: 114181929, 114194454, 114195221. Alternatively: Isocitrate + NAD+ <=> 2-Oxoglutarate + CO2 + NADH + H+ (R00709, EC 1.1.1.41). Catalysed by isocitrate dehydrogenase (NAD+): 114173960, 114176236, 114192048, 114194462.

Ornithine biosynthesis, glutamate => ornithine (module M00028, complete in this genome):
Step 1: L-Glutamate => N-Acetyl-L-glutamate. Acetyl-CoA + L-Glutamate <=> CoA + N-Acetyl-L-glutamate (R00259, EC 2.3.1.1). Catalysed by glutamate N-acetyltransferase / amino-acid N-acetyltransferase: 114190635; amino-acid N-acetyltransferase: 114173636, 114178177.
Step 2: N-Acetyl-L-glutamate => N-Acetyl-L-glutamate 5-phosphate. ATP + N-Acetyl-L-glutamate <=> ADP + N-Acetyl-L-glutamate 5-phosphate (R02649, EC 2.7.2.8). Catalysed by acetylglutamate kinase: NAGK (114164598).
Step 3: N-Acetyl-L-glutamate 5-phosphate => N-Acetyl-L-glutamate 5-semialdehyde. N-Acetyl-L-glutamate 5-semialdehyde + Orthophosphate + NADP+ <=> N-Acetyl-L-glutamate 5-phosphate + NADPH + H+ (R03443, EC 1.2.1.38). Catalysed by N-acetyl-gamma-glutamyl-phosphate reductase: 114169090.
Step 4: N-Acetyl-L-glutamate 5-semialdehyde => N-Acetylornithine. N-Acetylornithine + 2-Oxoglutarate <=> N-Acetyl-L-glutamate 5-semialdehyde + L-Glutamate (R02283, EC 2.6.1.11). Catalysed by acetylornithine aminotransferase: 114191930, 114194580.
Step 5: N-Acetylornithine => L-Ornithine. N-Acetylornithine + H2O <=> Acetate + L-Ornithine (R00669, EC 3.5.1.14, 3.5.1.16). Catalysed by acetylornithine deacetylase: 114174287; aminoacylase: AQI (114173929), 114194525. Alternatively: N-Acetylornithine + L-Glutamate <=> L-Ornithine + N-Acetyl-L-glutamate (R02282, EC 2.3.1.35). Catalysed by glutamate N-acetyltransferase / amino-acid N-acetyltransferase: 114190635.

Leucine biosynthesis, 2-oxoisovalerate => 2-oxoisocaproate (module M00432, complete in this genome):
Step 1: 3-Methyl-2-oxobutanoic acid + Acetyl-CoA => alpha-Isopropylmalate. alpha-Isopropylmalate + CoA <=> Acetyl-CoA + 3-Methyl-2-oxobutanoic acid + H2O (R01213, EC 2.3.3.13). Catalysed by 2-isopropylmalate synthase: 114178392, 114184477, 114191001.
Step 2: alpha-Isopropylmalate => (2R,3S)-3-Isopropylmalate. alpha-Isopropylmalate <=> 2-Isopropylmaleate + H2O (R03968, EC 4.2.1.33). Catalysed by 3-isopropylmalate/(R)-2-methylmalate dehydratase large subunit: 114190720, 114192207; 3-isopropylmalate/(R)-2-methylmalate dehydratase small subunit: 114167337. Then: (2R,3S)-3-Isopropylmalate <=> 2-Isopropylmaleate + H2O (R04001, EC 4.2.1.33). Catalysed by 3-isopropylmalate/(R)-2-methylmalate dehydratase large subunit: 114190720, 114192207; 3-isopropylmalate/(R)-2-methylmalate dehydratase small subunit: 114167337.
Step 3: (2R,3S)-3-Isopropylmalate => 4-Methyl-2-oxopentanoate. (2R,3S)-3-Isopropylmalate + NAD+ <=> (2S)-2-Isopropyl-3-oxosuccinate + NADH + H+ (R04426, EC 1.1.1.85). Catalysed by 3-isopropylmalate dehydrogenase: 114183154. Then: 4-Methyl-2-oxopentanoate + CO2 <=> (2S)-2-Isopropyl-3-oxosuccinate (R01652). Non-enzymatic.

Isoleucine biosynthesis, pyruvate => 2-oxobutanoate (module M00535, partly present):
Step 1: Pyruvate => (R)-2-Methylmalate. Reaction R07399. No gene is listed for this step.
Step 2: (R)-2-Methylmalate => 2-Methylmaleate. (R)-2-Methylmalate <=> 2-Methylmaleate + H2O (R03896, EC 4.2.1.35). Catalysed by 3-isopropylmalate/(R)-2-methylmalate dehydratase large subunit: 114190720, 114192207; 3-isopropylmalate/(R)-2-methylmalate dehydratase small subunit: 114167337.
Step 3: 2-Methylmaleate => D-erythro-3-Methylmalate. 2-Methylmaleate + H2O <=> D-erythro-3-Methylmalate (R03898, EC 4.2.1.35). Catalysed by 3-isopropylmalate/(R)-2-methylmalate dehydratase large subunit: 114190720, 114192207; 3-isopropylmalate/(R)-2-methylmalate dehydratase small subunit: 114167337.
Step 4: D-erythro-3-Methylmalate => 2-Oxobutanoate. 2-Oxobutanoate + CO2 + NADH + H+ <=> D-erythro-3-Methylmalate + NAD+ (R00994, EC 1.1.1.85). Catalysed by 3-isopropylmalate dehydrogenase: 114183154.

Further reactions:
- L-Aspartate => 4-Phospho-L-aspartate. ATP + L-Aspartate <=> ADP + 4-Phospho-L-aspartate (R00480, EC 2.7.2.4). Catalysed by aspartate kinase: 114182059.
- 4-Phospho-L-aspartate => L-Aspartate 4-semialdehyde. L-Aspartate 4-semialdehyde + Orthophosphate + NADP+ <=> 4-Phospho-L-aspartate + NADPH + H+ (R02291, EC 1.2.1.11). Catalysed by aspartate-semialdehyde dehydrogenase: 114175836.
- 2-Oxoglutarate <=> L-Glutamate. L-Alanine + 2-Oxoglutarate <=> Pyruvate + L-Glutamate (R00258, EC 2.6.1.2). Catalysed by alanine transaminase: 114167113; glutamate--glyoxylate aminotransferase: AOAT2 (114173720).
- Links 2-Oxoglutarate + L-Phenylalanine and L-Glutamate + Phenylpyruvate. L-Phenylalanine + 2-Oxoglutarate <=> Phenylpyruvate + L-Glutamate (R00694, EC 2.6.1.1). Catalysed by aspartate aminotransferase, chloroplastic: ASP5 (114194117); aspartate aminotransferase, cytoplasmic: ASP3 (114164074); aspartate aminotransferase, mitochondrial: 114166511, ASP1 (114168543).
- Links 2-Oxoglutarate + L-Tyrosine and L-Glutamate + 3-(4-Hydroxyphenyl)pyruvate. L-Tyrosine + 2-Oxoglutarate <=> 3-(4-Hydroxyphenyl)pyruvate + L-Glutamate (R00734, EC 2.6.1.1). Catalysed by aspartate aminotransferase, chloroplastic: ASP5; aspartate aminotransferase, cytoplasmic: ASP3; aspartate aminotransferase, mitochondrial: 114166511, ASP1.
- 2-Oxoglutarate => Succinyl-CoA. 2-Oxoglutarate + CoA + NAD+ <=> Succinyl-CoA + CO2 + NADH + H+ (R08549, EC 1.2.1.105). Catalysed by 2-oxoglutarate dehydrogenase E1 component: 114185835, 114191772; dihydrolipoyl dehydrogenase: 114175599, FLBR (114177839), 114195929; 2-oxoglutarate dehydrogenase E2 component (dihydrolipoamide succinyltransferase): 114194355.
- 2-Oxoadipate => Glutaryl-CoA. 2-Oxoadipate + CoA + NAD+ <=> Glutaryl-CoA + CO2 + NADH + H+ (R01933, EC 1.2.1.-). Catalysed by dihydrolipoyl dehydrogenase: 114175599, FLBR, 114195929; 2-oxoglutarate dehydrogenase E2 component (dihydrolipoamide succinyltransferase): 114194355.
- Pyruvate => Acetyl-CoA. Pyruvate + CoA + NAD+ <=> Acetyl-CoA + CO2 + NADH + H+ (R00209, EC 1.2.1.104). Catalysed by pyruvate dehydrogenase E1 component subunit alpha: 114164321, 114166848, 114173848, 114178926; pyruvate dehydrogenase E1 component subunit beta: MAB1 (114185513), 114187346; dihydrolipoyl dehydrogenase: 114175599, FLBR, 114195929; pyruvate dehydrogenase E2 component (dihydrolipoyllysine-residue acetyltransferase): 114165967, 114174524, LTA3 (114191691), LTA2 (114192308), EMB3003 (114192400), 114194883.
- 3-Methyl-2-oxobutanoic acid => 2-Methylpropanoyl-CoA. 3-Methyl-2-oxobutanoic acid + CoA + NAD+ <=> 2-Methylpropanoyl-CoA + CO2 + NADH + H+ (R01210, EC 1.2.1.25). Catalysed by 2-oxoisovalerate dehydrogenase E1 component subunit alpha: 114164677, 114196341; 2-oxoisovalerate dehydrogenase E1 component subunit beta: 114165058; dihydrolipoyl dehydrogenase: 114175599, FLBR, 114195929; 2-oxoisovalerate dehydrogenase E2 component (dihydrolipoyl transacylase): BCE2 (114178744).
- 2-Oxobutanoate <=> (S)-2-Aminobutanoate. (S)-2-Aminobutanoate + 2-Oxoglutarate <=> 2-Oxobutanoate + L-Glutamate (R10991, EC 2.6.1.42). Catalysed by branched-chain amino acid aminotransferase: 114164385, ATBCAT-5, 114178551, 114179512, 114179851.
- 2-Oxobutanoate <=> (S)-2-Aminobutanoate. L-Alanine + 2-Oxobutanoate <=> Pyruvate + (S)-2-Aminobutanoate (R10992, EC 2.6.1.44). Catalysed by alanine-glyoxylate transaminase / (R)-3-amino-2-methylpropionate-pyruvate transaminase: 114165730, AGT2 (114179367), 114186135.
- (S)-3-Methyl-2-oxopentanoic acid => (S)-2-Methylbutanoyl-CoA. (S)-3-Methyl-2-oxopentanoic acid + CoA + NAD+ <=> (S)-2-Methylbutanoyl-CoA + CO2 + NADH + H+ (R03171, EC 1.2.1.25). Catalysed by 2-oxoisovalerate dehydrogenase E1 component subunit alpha: 114164677, 114196341; 2-oxoisovalerate dehydrogenase E1 component subunit beta: 114165058; dihydrolipoyl dehydrogenase: 114175599, FLBR, 114195929; 2-oxoisovalerate dehydrogenase E2 component (dihydrolipoyl transacylase): BCE2.
- Oxaloacetate <=> L-Aspartate. L-Aspartate + 2-Oxoglutarate <=> Oxaloacetate + L-Glutamate (R00355, EC 2.6.1.1). Catalysed by aspartate aminotransferase, chloroplastic: ASP5; aspartate aminotransferase, cytoplasmic: ASP3; aspartate aminotransferase, mitochondrial: 114166511, ASP1.
- alpha-Isopropylmalate => (2R,3S)-3-Isopropylmalate. (2R,3S)-3-Isopropylmalate <=> alpha-Isopropylmalate (R10170, EC 4.2.1.33). Catalysed by 3-isopropylmalate/(R)-2-methylmalate dehydratase large subunit: 114190720, 114192207; 3-isopropylmalate/(R)-2-methylmalate dehydratase small subunit: 114167337.
- (2R,3S)-3-Isopropylmalate => 4-Methyl-2-oxopentanoate. (2R,3S)-3-Isopropylmalate + NAD+ <=> 4-Methyl-2-oxopentanoate + CO2 + NADH + H+ (R10052, EC 1.1.1.85). Catalysed by 3-isopropylmalate dehydrogenase: 114183154.
- 4-Methyl-2-oxopentanoate <=> L-Leucine. L-Leucine + 2-Oxoglutarate <=> 4-Methyl-2-oxopentanoate + L-Glutamate (R01090, EC 2.6.1.42). Catalysed by branched-chain amino acid aminotransferase: 114164385, ATBCAT-5, 114178551, 114179512, 114179851.
- 4-Methyl-2-oxopentanoate => 3-Methylbutanoyl-CoA. 4-Methyl-2-oxopentanoate + CoA + NAD+ <=> 3-Methylbutanoyl-CoA + CO2 + NADH + H+ (R01651, EC 1.2.1.25). Catalysed by 2-oxoisovalerate dehydrogenase E1 component subunit alpha: 114164677, 114196341; 2-oxoisovalerate dehydrogenase E1 component subunit beta: 114165058; dihydrolipoyl dehydrogenase: 114175599, FLBR, 114195929; 2-oxoisovalerate dehydrogenase E2 component (dihydrolipoyl transacylase): BCE2.
- L-Alanine <=> Pyruvate. L-Alanine + Glyoxylate <=> Pyruvate + Glycine (R00369, EC 2.6.1.44). Catalysed by alanine-glyoxylate transaminase / (R)-3-amino-2-methylpropionate-pyruvate transaminase: 114165730, AGT2, 114186135; alanine-glyoxylate transaminase / serine-glyoxylate transaminase / serine-pyruvate transaminase: AGT (114186661); glutamate--glyoxylate aminotransferase: AOAT2.
- Indolylmethylthiohydroximate => Indolylmethyl-desulfoglucosinolate. Indolylmethylthiohydroximate + UDP-glucose <=> Indolylmethyl-desulfoglucosinolate + UDP (R08164, EC 2.4.1.195). Catalysed by N-hydroxythioamide S-beta-glucosyltransferase: 114169855.
- 2-(2'-Methylthio)ethylmalic acid <=> 3-(2'-Methylthio)ethylmalic acid (R08620, EC 4.2.1.170). Catalysed by 3-isopropylmalate/(R)-2-methylmalate dehydratase large subunit: 114190720, 114192207.
- Links 2-Oxo-5-methylthiopentanoic acid and Homomethionine. 2-Oxo-5-methylthiopentanoic acid + L-Amino acid <=> Homomethionine + 2-Oxo acid (R08622, EC 2.6.1.-). Catalysed by branched-chain amino acid aminotransferase: 114164385, ATBCAT-5, 114178551, 114179512, 114179851.
- 4-Methylthiobutylthiohydroximate => 3-Methylthiopropyl-desulfoglucosinolate. 4-Methylthiobutylthiohydroximate + UDP-glucose <=> 3-Methylthiopropyl-desulfoglucosinolate + UDP (R08668, EC 2.4.1.195). Catalysed by N-hydroxythioamide S-beta-glucosyltransferase: 114169855.
- 2-(3'-Methylthio)propylmalic acid <=> 3-(3'-Methylthio)propylmalic acid (R08624, EC 4.2.1.170). Catalysed by 3-isopropylmalate/(R)-2-methylmalate dehydratase large subunit: 114190720, 114192207.
- Links 2-Oxo-6-methylthiohexanoic acid and Dihomomethionine. 2-Oxo-6-methylthiohexanoic acid + L-Amino acid <=> Dihomomethionine + 2-Oxo acid (R08626, EC 2.6.1.-). Catalysed by branched-chain amino acid aminotransferase: 114164385, ATBCAT-5, 114178551, 114179512, 114179851.
- 2-(4'-Methylthio)butylmalic acid <=> 3-(4'-Methylthio)butylmalic acid (R08628, EC 4.2.1.170). Catalysed by 3-isopropylmalate/(R)-2-methylmalate dehydratase large subunit: 114190720, 114192207.
- 2-(5'-Methylthio)pentylmalic acid <=> 3-(5'-Methylthio)pentylmalic acid (R08634, EC 4.2.1.170). Catalysed by 3-isopropylmalate/(R)-2-methylmalate dehydratase large subunit: 114190720, 114192207.
- 2-(6'-Methylthio)hexylmalic acid <=> 3-(6'-Methylthio)hexylmalic acid (R08641, EC 4.2.1.170). Catalysed by 3-isopropylmalate/(R)-2-methylmalate dehydratase large subunit: 114190720, 114192207.
- 2-(7'-Methylthio)heptylmalic acid <=> 3-(7'-Methylthio)heptylmalic acid (R08645, EC 4.2.1.170). Catalysed by 3-isopropylmalate/(R)-2-methylmalate dehydratase large subunit: 114190720, 114192207.
- Phenylacetothiohydroximate => Benzyl-desulfoglucosinolate. UDP-glucose + Phenylacetothiohydroximate <=> UDP + Desulfoglucotropeolin (R03213, EC 2.4.1.195). Catalysed by N-hydroxythioamide S-beta-glucosyltransferase: 114169855.

Modules complete in this genome:
- Valine/isoleucine biosynthesis, pyruvate => valine / 2-oxobutanoate => isoleucine (M00019)
- Ornithine biosynthesis, glutamate => ornithine (M00028)
- Citrate cycle, first carbon oxidation, oxaloacetate => 2-oxoglutarate (M00010)
- Citrate cycle, second carbon oxidation, 2-oxoglutarate => oxaloacetate (M00011)
- Leucine biosynthesis, 2-oxoisovalerate => 2-oxoisocaproate (M00432)
- Pyruvate oxidation, pyruvate => acetyl-CoA (M00307)
